One subsystem of blankName (saracardoso/Metabolic_Models), a genome-scale metabolic model of Homo sapiens: 10 reactions and 100 genes.

1. MAR03975, EC 3.6.1.1
   H2O + PPi => H+ + 2 Pi  (endoplasmic reticulum)
   Genes: LHPP or PPA2 or PRUNE1 or PPA1
   Evidence: PMID 10542310, 16300924

2. MAR03977, EC 3.6.1.1
   H2O + PPi => H+ + 2 Pi  (cytosol)
   Genes: LHPP or PPA2 or PRUNE1 or PPA1
   Evidence: PMID 10542310, 16300924

3. MAR03979, EC 3.6.1.1
   H2O + PPi => H+ + 2 Pi  (peroxisome)
   Genes: LHPP or PPA2 or PRUNE1 or PPA1
   Evidence: PMID 10542310, 16300924

4. MAR06911, EC 1.5.5.1
   FADH2 + ubiquinone <=> FAD + ubiquinol  (mitochondria)
   Genes: ETFB or ETFA or SDHC or ETFDH

5. MAR06912, EC 3.6.1.1
   H2O + PPi => H+ + 2 Pi  (mitochondria)
   Genes: LHPP or PPA2 or PRUNE1 or PPA1
   Evidence: PMID 10542310, 16300924

6. MAR06916, EC 3.6.1.3, 3.6.1.5, 3.6.3.1, 3.6.3.10, 3.6.3.14, 3.6.3.8, 3.6.3.9, 3.6.4.3, 3.6.4.4, 3.6.4.6, 3.6.4.12, 3.6.4.13
   ADP [mitochondria] + Pi [mitochondria] + 3 H+ [inner mitochondria] => ATP [mitochondria] + 2 H+ [mitochondria] + H2O [mitochondria]
   Genes: ATP5F1D and ATP5F1B and ATP5PB and ATP5F1E and ATP5MC2 and ATP5F1A and ATP5MC3 and ATP5PF and ATP5MJ and ATP5MC1 and ATP5F1C and ATP5MG and ATP5PD and ATP5ME and ATP5MK and MT-ATP6 and MT-ATP8 and ATP5MF and ATP5PO
   Evidence: PMID 2687158

7. MAR06921, EC 1.6.5.3
   5 H+ [mitochondria] + NADH [mitochondria] + ubiquinone [mitochondria] => NAD+ [mitochondria] + ubiquinol [mitochondria] + 4 H+ [inner mitochondria]
   Genes: NDUFAB1 and NDUFS1 and NDUFB4 and NDUFB2 and NDUFB7 and NDUFC1 and NDUFS8 and NDUFS7 and NDUFB3 and NDUFA8 and NDUFA1 and NDUFA5 and NDUFA10 and NDUFA2 and NDUFB5 and NDUFA9 and NDUFB10 and NDUFS6 and NDUFB11 and NDUFB9 and NDUFC2 and NDUFS2 and NDUFV3 and NDUFS4 and NDUFB6 and NDUFB8 and NDUFV1 and NDUFS5 and NDUFA3 and NDUFA11 and NDUFV2 and NDUFB1 and NDUFA12 and NDUFA6 and NDUFA13 and COXFA4 and MT-ND6 and MT-ND2 and MT-ND5 and MT-ND3 and MT-ND4 and MT-ND1 and MT-ND4L and NDUFS3
   Evidence: PMID 8443209 Closed in the default model.

8. MAR06914, EC 1.9.3.1
   4 ferrocytochrome C [mitochondria] + 8 H+ [mitochondria] + O2 [mitochondria] => 4 ferricytochrome C [mitochondria] + 2 H2O [mitochondria] + 4 H+ [inner mitochondria]
   Genes: COX6A1 and COX7A2 and COX6B1 and COX7C and COX4I2 and COX4I1 and COX7B and COX5B and COX6A2 and COX6B2 and COX7A1 and COX6C and COX7B2 and COX8A and COX5A and COX8C and MT-CO2 and MT-CO1 and MT-CO3
   Evidence: PMID 3030416

9. MAR06918, EC 1.10.2.2
   2 ferricytochrome C [mitochondria] + 2 H+ [mitochondria] + ubiquinol [mitochondria] => 2 ferrocytochrome C [mitochondria] + ubiquinone [mitochondria] + 4 H+ [inner mitochondria]
   Genes: UQCRC1 and UQCR11 and UQCRC2 and UQCRB and UQCRQ and UQCRFS1 and UQCRH and CYC1 and UQCR10 and MT-CYB
   Evidence: PMID 459885

10. CYOOm3i
   4 ferrocytochrome C [mitochondria] + 7.92 H+ [mitochondria] + O2 [mitochondria] => 4 ferricytochrome C [mitochondria] + 1.96 H2O [mitochondria] + 0.02 O2- [mitochondria] + 4 H+ [inner mitochondria]
   Genes: COX6A1 and COX7A2 and COX6B1 and COX7C and COX4I2 and COX4I1 and COX7B and COX5B and COX6A2 and COX6B2 and COX7A1 and COX6C and COX7B2 and COX8A and COX5A and COX8C and MT-CO2 and MT-CO1 and MT-CO3 Closed in the default model.

Subsystem: Oxidative phosphorylation